A KEGG organism pathway
Organism: Poecilia latipinna (sailfin molly) (Eukaryotes > Animals > Fishes > other Teleostei)
The steps and any description are KEGG's general ones. This genome's genes are matched to them by orthology.

## Reaction sequence 1
(1) beta-D-Glucose 6-phosphate => D-Glucono-1,5-lactone 6-phosphate. beta-D-Glucose 6-phosphate + NADP+ <=> D-Glucono-1,5-lactone 6-phosphate + NADPH + H+ (R02736, EC 1.1.1.363, 1.1.1.49). Catalysed by glucose-6-phosphate 1-dehydrogenase: g6pd (106963014); hexose-6-phosphate dehydrogenase: h6pd (106936584). Alternatively: beta-D-Glucose 6-phosphate + NAD+ <=> D-Glucono-1,5-lactone 6-phosphate + NADH + H+ (R10907, EC 1.1.1.363). Catalysed by glucose-6-phosphate 1-dehydrogenase: g6pd.
(2) D-Glucono-1,5-lactone 6-phosphate => 6-Phospho-D-gluconate. D-Glucono-1,5-lactone 6-phosphate + H2O <=> 6-Phospho-D-gluconate (R02035, EC 3.1.1.31). Catalysed by 6-phosphogluconolactonase: pgls (106946687); hexose-6-phosphate dehydrogenase: h6pd.
(3) 6-Phospho-D-gluconate => D-Ribulose 5-phosphate. 6-Phospho-D-gluconate + NADP+ <=> D-Ribulose 5-phosphate + CO2 + NADPH + H+ (R01528, EC 1.1.1.44). Catalysed by 6-phosphogluconate dehydrogenase: pgd (106942696). Alternatively: 6-Phospho-D-gluconate + NAD+ <=> D-Ribulose 5-phosphate + CO2 + NADH + H+ (R10221, EC 1.1.1.343). Catalysed by 6-phosphogluconate dehydrogenase: pgd.
(4) D-Ribulose 5-phosphate <=> D-Xylulose 5-phosphate (R01529, EC 5.1.3.1). Catalysed by ribulose-phosphate 3-epimerase: rpe (106947256).
(5) From the product of step 3: D-Ribulose 5-phosphate <=> D-Ribose 5-phosphate. D-Ribose 5-phosphate <=> D-Ribulose 5-phosphate (R01056, EC 5.3.1.6). Catalysed by ribose 5-phosphate isomerase A: rpia (106963567).
(6) D-Ribose 5-phosphate + D-Xylulose 5-phosphate <=> Sedoheptulose 7-phosphate + D-Glyceraldehyde 3-phosphate. Sedoheptulose 7-phosphate + D-Glyceraldehyde 3-phosphate <=> D-Ribose 5-phosphate + D-Xylulose 5-phosphate (R01641, EC 2.2.1.1). Catalysed by transketolase: tkta (106945204), tkt (106952890), tktb (106959650).
(7) Sedoheptulose 7-phosphate + D-Glyceraldehyde 3-phosphate <=> D-Erythrose 4-phosphate + D-Fructose 6-phosphate (R08575, EC 2.2.1.2). Catalysed by transaldolase: taldo1 (106952617).
(8) D-Erythrose 4-phosphate + D-Xylulose 5-phosphate <=> D-Fructose 6-phosphate + D-Glyceraldehyde 3-phosphate. D-Fructose 6-phosphate + D-Glyceraldehyde 3-phosphate <=> D-Erythrose 4-phosphate + D-Xylulose 5-phosphate (R01067, EC 2.2.1.1). Catalysed by transketolase: tkta, tkt, tktb.
(9) D-Fructose 6-phosphate <=> alpha-D-Glucose 6-phosphate. alpha-D-Glucose 6-phosphate <=> D-Fructose 6-phosphate (R13199, EC 5.3.1.9). Catalysed by glucose-6-phosphate isomerase: gpia (106938894), gpib (106957723).
(10) alpha-D-Glucose 6-phosphate <=> beta-D-Glucose 6-phosphate (R02739, EC 5.3.1.9). Catalysed by glucose-6-phosphate isomerase: gpia, gpib.

## Reaction sequence 2
(1) alpha-D-Glucose => alpha-D-Glucose 6-phosphate. ATP + alpha-D-Glucose <=> ADP + alpha-D-Glucose 6-phosphate (R01786, EC 2.7.1.1, 2.7.1.2). Catalysed by hexokinase: 106934578, hk2 (106957698), 106964127, 106965155, 106965156; glucokinase: gck (106962841). Alternatively: alpha-D-Glucose + ADP <=> alpha-D-Glucose 6-phosphate + AMP (R09085, EC 2.7.1.147). Catalysed by ADP-dependent glucokinase: adpgk (106939116), adpgk2 (106941857).
(2) alpha-D-Glucose 6-phosphate <=> D-Fructose 6-phosphate. Reaction R13199 (gpia, gpib), as in step 9 of reaction sequence 1.
(3) D-Fructose 6-phosphate => D-Fructose 1,6-bisphosphate. ATP + D-Fructose 6-phosphate <=> ADP + D-Fructose 1,6-bisphosphate (R00756, EC 2.7.1.11). Catalysed by 6-phosphofructokinase 1: pfkpa (106945829), pfkla (106948034), pfkmb (106954427), 106956212, 106960482.
(4) D-Fructose 1,6-bisphosphate <=> Glycerone phosphate + D-Glyceraldehyde 3-phosphate (R01068, EC 4.1.2.13). Catalysed by fructose-bisphosphate aldolase, class I: 106934947, aldob (106946862), 106947526, 106947530, aldocb (106955031).
(5) Glycerone phosphate <=> D-Glyceraldehyde 3-phosphate. D-Glyceraldehyde 3-phosphate <=> Glycerone phosphate (R01015, EC 5.3.1.1). Catalysed by triosephosphate isomerase (TIM): tpi1b (106951131), tpi1a (106952236).
(6) D-Glyceraldehyde 3-phosphate <=> 3-Phospho-D-glyceroyl phosphate. D-Glyceraldehyde 3-phosphate + Orthophosphate + NAD+ <=> 3-Phospho-D-glyceroyl phosphate + NADH + H+ (R01061, EC 1.2.1.12). Catalysed by glyceraldehyde 3-phosphate dehydrogenase (phosphorylating): 106952227, gapdh (106955760).
(7) 3-Phospho-D-glyceroyl phosphate <=> 3-Phospho-D-glycerate. ATP + 3-Phospho-D-glycerate <=> ADP + 3-Phospho-D-glyceroyl phosphate (R01512, EC 2.7.2.3). Catalysed by phosphoglycerate kinase: 106937702, 106941925.
(8) 3-Phospho-D-glycerate <=> 2-Phospho-D-glycerate. 2-Phospho-D-glycerate <=> 3-Phospho-D-glycerate (R01518, EC 5.4.2.11). Catalysed by 2,3-bisphosphoglycerate-dependent phosphoglycerate mutase: 106952557, 106955184, 106959457, pgam1b (106964645).
(9) 2-Phospho-D-glycerate <=> Phosphoenolpyruvate. 2-Phospho-D-glycerate <=> Phosphoenolpyruvate + H2O (R00658, EC 4.2.1.11). Catalysed by enolase 1/2/3: eno1b (106940710), eno2 (106951126), 106952235, eno1a (106953236), eno3 (106958329); enolase 4: eno4 (106961146).
(10) Phosphoenolpyruvate => Pyruvate. ATP + Pyruvate <=> ADP + Phosphoenolpyruvate (R00200, EC 2.7.1.40). Catalysed by pyruvate kinase: pkma (106939819), pkmb (106940649), pklr (106957060).

## Reaction sequence 3
(1) Acetyl-CoA + Oxaloacetate <=> Citrate. Citrate + CoA <=> Acetyl-CoA + H2O + Oxaloacetate (R00351, EC 2.3.3.1). Catalysed by citrate synthase: cs (106936182).
(2) Citrate => Isocitrate. Citrate <=> cis-Aconitate + H2O (R01325, EC 4.2.1.3). Catalysed by aconitate hydratase: 106935930, aco1 (106941332), aco2 (106961587). Then: Isocitrate <=> cis-Aconitate + H2O (R01900, EC 4.2.1.3). Catalysed by aconitate hydratase: 106935930, aco1, aco2. Alternatively: Citrate <=> Isocitrate (R01324, EC 4.2.1.3). Catalysed by aconitate hydratase: 106935930, aco1, aco2.
(3) Isocitrate => 2-Oxoglutarate. Isocitrate + NADP+ <=> Oxalosuccinate + NADPH + H+ (R01899, EC 1.1.1.42). Catalysed by isocitrate dehydrogenase: idh2 (106953397), idh2 (106953783), idh1 (106957299). Then: Oxalosuccinate <=> 2-Oxoglutarate + CO2 (R00268, EC 1.1.1.42). Catalysed by isocitrate dehydrogenase: idh2, idh1. Alternatively: Isocitrate + NADP+ <=> 2-Oxoglutarate + CO2 + NADPH + H+ (R00267, EC 1.1.1.42). Catalysed by isocitrate dehydrogenase: idh2, idh1. Alternatively: Isocitrate + NAD+ <=> 2-Oxoglutarate + CO2 + NADH + H+ (R00709, EC 1.1.1.41). Catalysed by isocitrate dehydrogenase (NAD+): idh3g (106935736), 106938657, idh3b (106949172), idh3a (106956557).
(4) 2-Oxoglutarate + Enzyme N6-(lipoyl)lysine => [Dihydrolipoyllysine-residue succinyltransferase] S-succinyldihydrolipoyllysine. 2-Oxoglutarate + Thiamin diphosphate <=> 3-Carboxy-1-hydroxypropyl-ThPP + CO2 (R00621, EC 1.2.4.2). Catalysed by 2-oxoglutarate dehydrogenase E1 component: ogdhb (106948124), ogdha (106953380). Then: 3-Carboxy-1-hydroxypropyl-ThPP + Enzyme N6-(lipoyl)lysine <=> [Dihydrolipoyllysine-residue succinyltransferase] S-succinyldihydrolipoyllysine + Thiamin diphosphate (R03316, EC 1.2.4.2). Catalysed by 2-oxoglutarate dehydrogenase E1 component: ogdhb, ogdha. Alternatively: 2-Oxoglutarate + Enzyme N6-(lipoyl)lysine <=> [Dihydrolipoyllysine-residue succinyltransferase] S-succinyldihydrolipoyllysine + CO2 (R01700, EC 1.2.4.2). Catalysed by 2-oxoglutarate dehydrogenase E1 component: ogdhb, ogdha.
(5) [Dihydrolipoyllysine-residue succinyltransferase] S-succinyldihydrolipoyllysine => Succinyl-CoA + Enzyme N6-(dihydrolipoyl)lysine. Succinyl-CoA + Enzyme N6-(dihydrolipoyl)lysine <=> CoA + [Dihydrolipoyllysine-residue succinyltransferase] S-succinyldihydrolipoyllysine (R02570, EC 2.3.1.61). Catalysed by 2-oxoglutarate dehydrogenase E2 component (dihydrolipoamide succinyltransferase): 106941829, dlst (106957672).
(6) Enzyme N6-(dihydrolipoyl)lysine => Enzyme N6-(lipoyl)lysine. Enzyme N6-(dihydrolipoyl)lysine + NAD+ <=> Enzyme N6-(lipoyl)lysine + NADH + H+ (R07618, EC 1.8.1.4). Catalysed by dihydrolipoyl dehydrogenase: dld (106961302).
(7) Succinyl-CoA <=> Succinate. GTP + Succinate + CoA <=> GDP + Orthophosphate + Succinyl-CoA (R00432, EC 6.2.1.4). Catalysed by succinyl-CoA synthetase alpha subunit: suclg1 (106949929); succinyl-CoA synthetase beta subunit: sucla2 (106940792), suclg2 (106957145). Alternatively: ITP + Succinate + CoA <=> IDP + Orthophosphate + Succinyl-CoA (R00727, EC 6.2.1.4). Catalysed by succinyl-CoA synthetase alpha subunit: suclg1; succinyl-CoA synthetase beta subunit: sucla2, suclg2.
(8) Succinate <=> Fumarate. Quinone + Succinate <=> Hydroquinone + Fumarate (R02164, EC 1.3.5.1). Catalysed by succinate dehydrogenase (ubiquinone) flavoprotein subunit: sdha (106964248); succinate dehydrogenase (ubiquinone) iron-sulfur subunit: 106947826, sdhb (106960349); succinate dehydrogenase (ubiquinone) cytochrome b560 subunit: sdhc (106962319); succinate dehydrogenase (ubiquinone) membrane anchor subunit: sdhd (106935004).
(9) Fumarate <=> (S)-Malate. (S)-Malate <=> Fumarate + H2O (R01082, EC 4.2.1.2). Catalysed by fumarate hydratase, class II: fh (106955280).
(10) (S)-Malate <=> Oxaloacetate. (S)-Malate + NAD+ <=> Oxaloacetate + NADH + H+ (R00342, EC 1.1.1.37). Catalysed by malate dehydrogenase: mdh1 (106937062), mdh1ab (106955506); malate dehydrogenase: mdh2 (106939839).

## Reaction sequence 4
(1) Glycine + Lipoylprotein <=> [Protein]-S8-aminomethyldihydrolipoyllysine + CO2 (R03425, EC 1.4.4.2). Catalysed by glycine cleavage system P protein (glycine dehydrogenase): gldc (106953173).
(2) [Protein]-S8-aminomethyldihydrolipoyllysine + Tetrahydrofolate <=> Dihydrolipoylprotein + 5,10-Methylenetetrahydrofolate + Ammonia (R04125, EC 2.1.2.10). Catalysed by glycine cleavage system T protein (aminomethyltransferase): amt (106956351).
(3) Dihydrolipoylprotein => Lipoylprotein. Dihydrolipoylprotein + NAD+ <=> Lipoylprotein + NADH + H+ (R03815, EC 1.8.1.4). Catalysed by dihydrolipoyl dehydrogenase: dld.
(4) From the substrate of step 2: Glycine + Tetrahydrofolate => Ammonia + 5,10-Methylenetetrahydrofolate. Glycine + Tetrahydrofolate + NAD+ <=> 5,10-Methylenetetrahydrofolate + Ammonia + CO2 + NADH + H+ (R01221, EC 1.4.1.27). Catalysed by glycine cleavage system P protein (glycine dehydrogenase): gldc; dihydrolipoyl dehydrogenase: dld; glycine cleavage system T protein (aminomethyltransferase): amt; glycine cleavage system H protein: gcshb (106947935), 106954909.

## Reaction sequence 5
(1) 3-Phospho-D-glycerate => 3-Phosphonooxypyruvate. 3-Phospho-D-glycerate + NAD+ <=> 3-Phosphonooxypyruvate + NADH + H+ (R01513, EC 1.1.1.95). Catalysed by D-3-phosphoglycerate dehydrogenase / 2-oxoglutarate reductase: phgdh (106955194).
(2) 3-Phosphonooxypyruvate => O-Phospho-L-serine. O-Phospho-L-serine + 2-Oxoglutarate <=> 3-Phosphonooxypyruvate + L-Glutamate (R04173, EC 2.6.1.52). Catalysed by phosphoserine aminotransferase: psat1 (106937831).
(3) O-Phospho-L-serine => L-Serine. O-Phospho-L-serine + H2O <=> L-Serine + Orthophosphate (R00582, EC 3.1.3.3). Catalysed by phosphoserine phosphatase: psph (106957242).

## Reaction sequence 6
(1) Propanoyl-CoA => (S)-Methylmalonyl-CoA. ATP + Propanoyl-CoA + HCO3- <=> ADP + Orthophosphate + (S)-Methylmalonyl-CoA (R01859, EC 6.4.1.3). Catalysed by propionyl-CoA carboxylase alpha subunit: pcca (106959554); propionyl-CoA carboxylase beta subunit: pccb (106947755).
(2) (S)-Methylmalonyl-CoA => (R)-Methylmalonyl-CoA. (R)-Methylmalonyl-CoA <=> (S)-Methylmalonyl-CoA (R02765, EC 5.1.99.1). Catalysed by methylmalonyl-CoA/ethylmalonyl-CoA epimerase: mcee (106957884).
(3) (R)-Methylmalonyl-CoA <=> Succinyl-CoA (R00833, EC 5.4.99.2). Catalysed by methylmalonyl-CoA mutase: mmut (106938018).

## Reaction sequence 7 (genes listed for only part of it)
(1) CO2 + D-Ribulose 1,5-bisphosphate => 3-Phospho-D-glycerate. Reaction R00024. No gene is listed for this step.
(2) 3-Phospho-D-glycerate <=> 3-Phospho-D-glyceroyl phosphate. Reaction R01512 (106937702, 106941925), as in step 7 of reaction sequence 2.
(3) 3-Phospho-D-glyceroyl phosphate <=> D-Glyceraldehyde 3-phosphate. Reaction R01061 (106952227, gapdh), as in step 6 of reaction sequence 2.
(4) D-Glyceraldehyde 3-phosphate <=> Glycerone phosphate. Reaction R01015 (tpi1b, tpi1a), as in step 5 of reaction sequence 2.
(5) D-Glyceraldehyde 3-phosphate + Glycerone phosphate <=> D-Fructose 1,6-bisphosphate. Reaction R01068 (106934947, aldob, 106947526, 106947530, aldocb), as in step 4 of reaction sequence 2.
(6) D-Fructose 1,6-bisphosphate => D-Fructose 6-phosphate. D-Fructose 1,6-bisphosphate + H2O <=> D-Fructose 6-phosphate + Orthophosphate (R00762, EC 3.1.3.11). Catalysed by fructose-1,6-bisphosphatase I: 106962120, fbp2 (106962121), 106963671.
(7) D-Fructose 6-phosphate + D-Glyceraldehyde 3-phosphate <=> D-Erythrose 4-phosphate + D-Xylulose 5-phosphate. Reaction R01067 (tkta, tkt, tktb), as in step 8 of reaction sequence 1.
(8) D-Erythrose 4-phosphate + Glycerone phosphate => Sedoheptulose 1,7-bisphosphate. Sedoheptulose 1,7-bisphosphate <=> Glycerone phosphate + D-Erythrose 4-phosphate (R01829, EC 4.1.2.13). Catalysed by fructose-bisphosphate aldolase, class I: 106934947, aldob, 106947526, 106947530, aldocb.
(9) From the product of step 7: D-Erythrose 4-phosphate + D-Fructose 6-phosphate <=> Sedoheptulose 7-phosphate + D-Glyceraldehyde 3-phosphate. Reaction R08575 (taldo1), as in step 7 of reaction sequence 1.
(10) From the product of step 8: Sedoheptulose 1,7-bisphosphate => Sedoheptulose 7-phosphate. Reaction R01845. No gene is listed for this step.
(11) Sedoheptulose 7-phosphate + D-Glyceraldehyde 3-phosphate <=> D-Ribose 5-phosphate + D-Xylulose 5-phosphate. Reaction R01641 (tkta, tkt, tktb), as in step 6 of reaction sequence 1.
(12) D-Ribose 5-phosphate <=> D-Ribulose 5-phosphate. Reaction R01056 (rpia), as in step 5 of reaction sequence 1.
(13) From the product of step 11: D-Xylulose 5-phosphate <=> D-Ribulose 5-phosphate. Reaction R01529 (rpe), as in step 4 of reaction sequence 1.
(14) D-Ribulose 5-phosphate => D-Ribulose 1,5-bisphosphate. Reaction R01523. No gene is listed for this step.

## Reaction sequence 8 (genes listed for only part of it)
(1) D-Ribulose 1,5-bisphosphate => 2-Phosphoglycolate + 3-Phospho-D-glycerate. Reaction R03140. No gene is listed for this step.
(2) 2-Phosphoglycolate => Glycolate. 2-Phosphoglycolate + H2O <=> Glycolate + Orthophosphate (R01334, EC 3.1.3.18). Catalysed by phosphoglycolate phosphatase: pgp (106939988).
(3) Glycolate + Oxygen <=> Glyoxylate + Hydrogen peroxide (R00475, EC 1.1.3.15). Catalysed by (S)-2-hydroxy-acid oxidase: hao2 (106942094), hao1 (106952128).
(4) Hydrogen peroxide => Oxygen. 2 Hydrogen peroxide <=> Oxygen + 2 H2O (R00009, EC 1.11.1.6). Catalysed by catalase: cat (106952206).
(5) From the product of step 3: Glyoxylate + L-Glutamate => 2-Oxoglutarate + Glycine. Glycine + 2-Oxoglutarate <=> Glyoxylate + L-Glutamate (R00372, EC 2.6.1.44). Catalysed by alanine-glyoxylate transaminase / (R)-3-amino-2-methylpropionate-pyruvate transaminase: agxt2 (106952443); alanine-glyoxylate transaminase / serine-glyoxylate transaminase / serine-pyruvate transaminase: agxtb (106934637), agxta (106959721).
- Alternative to step 5: Glyoxylate => Glycine. L-Alanine + Glyoxylate <=> Pyruvate + Glycine (R00369, EC 2.6.1.44). Catalysed by alanine-glyoxylate transaminase / (R)-3-amino-2-methylpropionate-pyruvate transaminase: agxt2; alanine-glyoxylate transaminase / serine-glyoxylate transaminase / serine-pyruvate transaminase: agxtb, agxta.
(6) Glycine => L-Serine. 5,10-Methylenetetrahydrofolate + Glycine + H2O <=> Tetrahydrofolate + L-Serine (R00945, EC 2.1.2.1). Catalysed by glycine hydroxymethyltransferase: 106936335, shmt2 (106944908), 106961604, shmt1 (106961605).
(7) L-Serine + Glyoxylate <=> Hydroxypyruvate + Glycine (R00588, EC 2.6.1.45). Catalysed by alanine-glyoxylate transaminase / serine-glyoxylate transaminase / serine-pyruvate transaminase: agxtb, agxta.
(8) Hydroxypyruvate => D-Glycerate. Reaction R01388 or R01392. No gene is listed for this step.
(9) D-Glycerate => 3-Phospho-D-glycerate. Reaction R01514. No gene is listed for this step.
(10) From the product of step 7: Glycine => Ammonia. Reaction R01221 (gldc, dld, amt, gcshb, 106954909), as in step 4 of reaction sequence 4.

## Reaction sequence 9 (genes listed for only part of it)
(1) Propanoyl-CoA => Propenoyl-CoA. Electron-transferring flavoprotein + Propanoyl-CoA <=> Reduced electron-transferring flavoprotein + Propenoyl-CoA (R04432, EC 1.3.8.1). Catalysed by butyryl-CoA dehydrogenase: acads (106958269). Alternatively: Propanoyl-CoA + Oxygen <=> Propenoyl-CoA + Hydrogen peroxide (R12356, EC 1.3.3.6). Catalysed by acyl-CoA oxidase: acox3 (106946981), acox1 (106950818).
(2) Propenoyl-CoA => 3-Hydroxypropionyl-CoA. 3-Hydroxypropionyl-CoA <=> Propenoyl-CoA + H2O (R03045, EC 4.2.1.17). Catalysed by enoyl-CoA hydratase: echs1 (106944804).
(3) 3-Hydroxypropionyl-CoA => 3-Hydroxypropanoate. 3-Hydroxypropanoate + CoA <=> 3-Hydroxypropionyl-CoA + H2O (R03158, EC 3.1.2.4). Catalysed by 3-hydroxyisobutyryl-CoA hydrolase: hibch (106939995).
(4) 3-Hydroxypropanoate => 3-Oxopropanoate. Reaction R01608. No gene is listed for this step.
(5) 3-Oxopropanoate => Acetyl-CoA. 3-Oxopropanoate + CoA + NAD+ <=> Acetyl-CoA + CO2 + NADH + H+ (R00705, EC 1.2.1.18, 1.2.1.27). Catalysed by malonate-semialdehyde dehydrogenase (acetylating) / methylmalonate-semialdehyde dehydrogenase: 106954547, aldh6a1 (106961562). Alternatively: 3-Oxopropanoate + CoA + NADP+ <=> Acetyl-CoA + CO2 + NADPH + H+ (R00706, EC 1.2.1.18). Catalysed by malonate-semialdehyde dehydrogenase (acetylating) / methylmalonate-semialdehyde dehydrogenase: 106954547, aldh6a1.

## Reaction sequence 10 (genes listed for only part of it)
(1) Phosphoenolpyruvate => Oxaloacetate. Reaction R00345. No gene is listed for this step.
(2) Oxaloacetate <=> L-Aspartate. L-Aspartate + 2-Oxoglutarate <=> Oxaloacetate + L-Glutamate (R00355, EC 2.6.1.1). Catalysed by aspartate aminotransferase, cytoplasmic: got1 (106947271), 106948743; aspartate aminotransferase, mitochondrial: got2b (106948992).
(3) L-Aspartate <=> Oxaloacetate. Reaction R00355 (got1, 106948743, got2b), as in step 2 of reaction sequence 10.
(4) Oxaloacetate <=> (S)-Malate. Reaction R00342 (mdh1, mdh1ab, mdh2), as in step 10 of reaction sequence 3.
(5) (S)-Malate <=> Pyruvate. (S)-Malate + NAD+ <=> Pyruvate + CO2 + NADH + H+ (R00214, EC 1.1.1.38). Catalysed by malate dehydrogenase (oxaloacetate-decarboxylating): me2 (106939708).
(6) Pyruvate <=> L-Alanine. L-Alanine + 2-Oxoglutarate <=> Pyruvate + L-Glutamate (R00258, EC 2.6.1.2). Catalysed by alanine transaminase: 106937595, 106937637, si:ch211-217a12.1 (106948841), 106955450, gpt (106958903).
(7) L-Alanine <=> Pyruvate. Reaction R00258 (106937595, 106937637, si:ch211-217a12.1, 106955450, gpt), as in step 6 of reaction sequence 10.
(8) Pyruvate => Phosphoenolpyruvate. Reaction R00206. No gene is listed for this step.

## Further reactions
- Crotonoyl-CoA <=> (S)-3-Hydroxybutanoyl-CoA. (S)-3-Hydroxybutanoyl-CoA <=> Crotonoyl-CoA + H2O (R03026, EC 4.2.1.17). Catalysed by enoyl-CoA hydratase: echs1.
- Acetoacetyl-CoA <=> Acetyl-CoA. 2 Acetyl-CoA <=> CoA + Acetoacetyl-CoA (R00238, EC 2.3.1.9). Catalysed by acetyl-CoA C-acetyltransferase: acat2 (106936545), acat1 (106951596).
- (2S)-Ethylmalonyl-CoA <=> (2R)-Ethylmalonyl-CoA (R09979, EC 5.1.99.1). Catalysed by methylmalonyl-CoA/ethylmalonyl-CoA epimerase: mcee.
- Pyruvate => Oxaloacetate. ATP + Pyruvate + HCO3- <=> ADP + Orthophosphate + Oxaloacetate (R00344, EC 6.4.1.1). Catalysed by pyruvate carboxylase: pcxb (106954387).
- D-Glycerate => 2-Phospho-D-glycerate. D-Glycerate + ATP <=> 2-Phospho-D-glycerate + ADP (R08572, EC 2.7.1.165). Catalysed by glycerate 2-kinase: glyctk (106957314).
- Acetate => Acetyl-CoA. ATP + Acetate + CoA <=> AMP + Diphosphate + Acetyl-CoA (R00235, EC 6.2.1.1). Catalysed by acetyl-CoA synthetase: acss2 (106938756), acss1 (106949074), acss2l (106957668).
- Glycerone => Glycerone phosphate. ATP + Glycerone <=> ADP + Glycerone phosphate (R01011, EC 2.7.1.29). Catalysed by triose/dihydroxyacetone kinase / FAD-AMP lyase (cyclizing): tkfc (106957675).
- (S)-Malate <=> Pyruvate + CO2. (S)-Malate + NADP+ <=> Pyruvate + CO2 + NADPH + H+ (R00216, EC 1.1.1.40). Catalysed by malate dehydrogenase (oxaloacetate-decarboxylating)(NADP+): me1 (106936483), me3 (106955361).
- D-Ribose 5-phosphate <=> 5-Phospho-alpha-D-ribose 1-diphosphate. ATP + D-Ribose 5-phosphate <=> AMP + 5-Phospho-alpha-D-ribose 1-diphosphate (R01049, EC 2.7.6.1). Catalysed by ribose-phosphate pyrophosphokinase: 106942153, prps1b (106953595).
- 2-Oxoglutarate <=> L-Glutamate. L-Glutamate + NADP+ + H2O <=> 2-Oxoglutarate + Ammonia + NADPH + H+ (R00248, EC 1.4.1.3). Catalysed by glutamate dehydrogenase (NAD(P)+): 106935884, 106948766.
- Pyruvate => Acetyl-CoA. Pyruvate + CoA + NAD+ <=> Acetyl-CoA + CO2 + NADH + H+ (R00209, EC 1.2.1.104). Catalysed by pyruvate dehydrogenase E1 component subunit alpha: 106934742, pdha1a (106952394); pyruvate dehydrogenase E1 component subunit beta: pdhb (106954480); dihydrolipoyl dehydrogenase: dld; pyruvate dehydrogenase E2 component (dihydrolipoyllysine-residue acetyltransferase): dlat (106956149).
- Butanoyl-CoA => Crotonoyl-CoA. Butanoyl-CoA + FAD <=> FADH2 + Crotonoyl-CoA (R01175, EC 1.3.3.6, 1.3.8.1). Catalysed by acyl-CoA oxidase: acox3, acox1; butyryl-CoA dehydrogenase: acads.
- 2-Oxoglutarate => Succinyl-CoA. 2-Oxoglutarate + CoA + NAD+ <=> Succinyl-CoA + CO2 + NADH + H+ (R08549, EC 1.2.1.105). Catalysed by 2-oxoglutarate dehydrogenase E1 component: ogdhb, ogdha; dihydrolipoyl dehydrogenase: dld; 2-oxoglutarate dehydrogenase E2 component (dihydrolipoamide succinyltransferase): 106941829, dlst.
- alpha-D-Glucose 6-phosphate <=> beta-D-Fructose 6-phosphate (R02740, EC 5.3.1.9). Catalysed by glucose-6-phosphate isomerase: gpia, gpib.
- L-Serine => Ammonia + Pyruvate. L-Serine <=> Pyruvate + Ammonia (R00220, EC 4.3.1.17, 4.3.1.19). Catalysed by threonine dehydratase: 106948102; L-serine/L-threonine ammonia-lyase: sdsl (106940785), sds (106950421).
- Ammonia => Carbamoyl phosphate. 2 ATP + Ammonia + CO2 + H2O <=> 2 ADP + Orthophosphate + Carbamoyl phosphate (R00149, EC 6.3.4.16). Catalysed by carbamoyl-phosphate synthase (ammonia): cps1 (106948981).
- D-Gluconic acid => 6-Phospho-D-gluconate. ATP + D-Gluconic acid <=> ADP + 6-Phospho-D-gluconate (R01737, EC 2.7.1.12). Catalysed by gluconokinase: idnk (106960739).
- Formaldehyde => Formate. S-Formylglutathione + H2O <=> Formate + Glutathione (R00527, EC 3.1.2.12). Catalysed by S-formylglutathione hydrolase: esd (106965268).
- Formaldehyde => Formate. S-(Hydroxymethyl)glutathione + NAD+ <=> S-Formylglutathione + NADH + H+ (R06983, EC 1.1.1.284). Catalysed by S-(hydroxymethyl)glutathione dehydrogenase / alcohol dehydrogenase: 106937588, 106937589, 106937590, 106961687, adh5 (106961688).
- D-Glucono-1,5-lactone => D-Gluconic acid. D-Glucono-1,5-lactone + H2O <=> D-Gluconic acid (R01519, EC 3.1.1.17). Catalysed by gluconolactonase: rgn (106957810).

Name of this pathway: Carbon metabolism - Poecilia latipinna (sailfin molly)
KEGG pathway plai01200
Class: Pathway map

Carbon metabolism is the most basic aspect of life. This map presents an overall view of central carbon metabolism, where the number of carbons is shown for each compound denoted by a circle, excluding a cofactor (CoA, CoM, THF, or THMPT) that is replaced by an asterisk. The map contains carbon utilization pathways of glycolysis (map00010), pentose phosphate pathway (map00030), and citrate cycle (map00020), and six known carbon fixation pathways (map00710 and map00720) as well as some pathways of methane metabolism (map00680). The six carbon fixation pathways are: (1) reductive pentose phosphate cycle (Calvin cycle) in plants and cyanobacteria that perform oxygenic photosynthesis, (2) reductive citrate cycle in photosynthetic green sulfur bacteria and some chemolithoautotrophs, (3) 3-hydroxypropionate bi-cycle in photosynthetic green nonsulfur bacteria, two variants of 4-hydroxybutyrate pathways in Crenarchaeota called (4) hydroxypropionate-hydroxybutyrate cycle and (5) dicarboxylate-hydroxybutyrate cycle, and (6) reductive acetyl-CoA pathway in methanogenic bacteria.

## Modules complete in this genome
- Serine biosynthesis, glycerate-3P => serine (M00020)
- Citrate cycle, first carbon oxidation, oxaloacetate => 2-oxoglutarate (M00010)
- Citrate cycle, second carbon oxidation, 2-oxoglutarate => oxaloacetate (M00011)
- Glycolysis, core module involving three-carbon compounds (M00002)
- Pentose phosphate pathway (Pentose phosphate cycle) (M00004)
- PRPP biosynthesis, ribose-5P => PRPP (M00005)
- Pentose phosphate pathway, oxidative phase, glucose-6P => ribulose-5P (M00006)
- Glycolysis (Embden-Meyerhof pathway), glucose => pyruvate (M00001)
- Pentose phosphate pathway, non-oxidative phase, fructose-6P => ribose-5P (M00007)
- Citrate cycle (TCA cycle, Krebs cycle) (M00009)
- Propanoyl-CoA metabolism, propanoyl-CoA => succinyl-CoA (M00741)
- Glycine cleavage system (M00621)
- Pyruvate oxidation, pyruvate => acetyl-CoA (M00307)
